One subsystem of Pseudomonas putida KT2440 (brsynth/rptools), a genome-scale metabolic model of Pseudomonas putida KT2440: 7 reactions and 11 genes.

- 2-oxoglutarate + L-aspartate <=> oxaloacetate + L-glutamate in the cytoplasm. R57BBA729 (EC 2.6.1.1), encoded by Q88GK0_PSEPK.
- H(+) + NADH + oxaloacetate <=> NAD(+) + (S)-malate in the cytoplasm. R29CE564 (EC 1.1.1.299, 1.1.1.37), encoded by MDH_PSEPK.
- H2O + fumarate <=> (S)-malate in the cytoplasm. RED78552D (EC 4.2.1.2), encoded by FUMC_PSEPK or Q88PA6_PSEPK or Q88PF3_PSEPK.
- H2O + acetyl-CoA + oxaloacetate => H(+) + CoA + citrate in the cytoplasm. RFA5C4F15 (EC 2.3.3.1, 2.3.3.16, 2.3.3.3), encoded by Q88FA4_PSEPK.
- citrate <=> H2O + cis-aconitate in the cytoplasm. RCB2584A5 (EC 4.2.1.3), encoded by Q88KF1_PSEPK or Q88L24_PSEPK.
- H(+) + NH4(+) + 2-oxoglutarate + NADPH <=> H2O + NADP(+) + L-glutamate in the cytoplasm. RA9996BE5 (EC 1.4.1.13, 1.4.1.3, 1.4.1.4), encoded by Q88Q23_PSEPK.
- CoA + succinate + ATP <=> ADP + phosphate + succinyl-CoA in the cytoplasm. RA3DDFF9E (EC 6.2.1.5), encoded by Q88FB3_PSEPK and SUCC_PSEPK.

Genes: MDH_PSEPK, Q88GK0_PSEPK, Q88FB3_PSEPK, SUCC_PSEPK, Q88Q23_PSEPK, Q88KF1_PSEPK, Q88L24_PSEPK, FUMC_PSEPK, Q88PA6_PSEPK, Q88PF3_PSEPK, Q88FA4_PSEPK

Subsystem: metacyc:partial TCA cycle (obligate autotrophs)